Bl_obeum_A2162 (cumbof/muODE): photorespiration II
Organism: an organism or community that the file does not name
4 reactions and 3 genes.

reaction | equation | compartment | EC | gene rule | PMID
2-Phospho-D-glycerate 2,3-phosphomutase | 2-Phospho-D-glycerate ⇌ 3-Phosphoglycerate | cytosol | 5.4.2.11 | NZ_DS483515_1_9 | -
5,10-Methylenetetrahydrofolate:glycine hydroxymethyltransferase | H2O + Glycine + 5-10-Methylenetetrahydrofolate ⇌ L-Serine + Tetrahydrofolate | cytosol | 2.1.2.1 | NZ_DS483518_1_540 | -
5,10-methylenetetrahydromethanopterin:glycine hydroxymethyltransferase | L-Serine + H4MPT → H2O + Glycine + 5,10-Methylenetetrahydromethanopterin | cytosol | 2.1.2.1 | NZ_DS483518_1_540 | - Closed in the default model.
glycine synthase | NAD + Glycine + Tetrahydrofolate → CO2 + NADH + NH3 + 5-10-Methylenetetrahydrofolate | cytosol | 1.4.4.2 | NZ_DS483517_1_309 | -

Genes: NZ_DS483518_1_540, NZ_DS483517_1_309, NZ_DS483515_1_9